ecoli_k12_genome (kshitijtandon/fisabio-gapseq-workshop): polymyxin resistance
Organism: an organism or community that the file does not name
4 reactions and 3 genes.

1. rxn07473 (rxn07473_c0), EC 1.1.1.305
   NAD + UDPglucuronate => CO2 + NADH + UDP-L-Ara4O  (cytosol)
   Genes: NP_416758.1

2. rxn07474 (rxn07474_c0), EC 2.6.1.92, 2.6.1.87
   L-Glutamate + UDP-L-Ara4O <=> 2-Oxoglutarate + UDP-L-Ara4N  (cytosol)
   Genes: NP_416756.6

3. rxn07475 (rxn07475_c0), EC 2.1.2.13
   10-Formyltetrahydrofolate + UDP-L-Ara4N => H+ + Tetrahydrofolate + UDP-L-Ara4FN  (cytosol)
   Genes: NP_416758.1

4. UDP-4-deoxy-4-formamido-L-arabinose:undecaprenyl-phosphate 4-deoxy-4-formamido-L-arabinosyltransferase (rxn07476_c0), EC 2.4.2.53, 2.7.8.30
   H+ + Undecaprenylphosphate + UDP-L-Ara4FN <=> UDP + Undecaprenyl phosphate alpha-L-Ara4FN  (cytosol)
   Genes: NP_416757.1

Genes: NP_416758.1, NP_416756.6, NP_416757.1